Riboflavin metabolism in Shewanella oneidensis (strain MR-1)
Subsystem of Path2Models BMID000000140409, a genome-scale metabolic model of Shewanella oneidensis (strain MR-1). It holds 12 reactions and 18 genes.
The model assigns no subsystems; reactions are grouped by the KEGG pathway of their KEGG reaction, so a group may be only a fragment of its pathway. Arrows are two-way because the pipeline did not curate directions.

- H(+) + ATP + flavin mononucleotide <-> diphosphate(3-) + FAD in the intracellular. ATP:FMN adenylyltransferase (EC 2.7.7.2), encoded by SO_3533 or MetaCyc_GK2N_7918_MONOMER.
- 3 H2O + GTP <-> 2 H(+) + diphosphate(3-) + formate + 2,5-diamino-4-hydroxy-6-(5-phosphonatoribosylamino)pyrimidine(3-) in the intracellular. GTP 7,8-8,9-dihydrolase (diphosphate-forming) (EC 3.5.4.25), encoded by SO_2831 or SO_3467 or MetaCyc_GK2N_7234_MONOMER.
- H(+) + H2O + 2,5-diamino-4-hydroxy-6-(5-phosphonatoribosylamino)pyrimidine(3-) <-> NH4(+) + 5-amino-6-(5-phospho-D-ribosylamino)uracil in the intracellular. 2,5-Diamino-6-hydroxy-4-(5-phosphoribosylamino)-pyrimidine 2-aminohydrolase (EC 3.5.4.26), encoded by SO_3469 or MetaCyc_GK2N_7859_MONOMER.
- H(+) + 5-amino-6-(5-phospho-D-ribosylamino)uracil + NADPH <-> 5-amino-6-(5-phospho-D-ribitylamino)uracil + NADP(+) in the intracellular. 5-amino-6-(5-phosphoribitylamino)uracil:NADP+ 1'-oxidoreductase (EC 1.1.1.193), encoded by SO_3469 or MetaCyc_GK2N_7859_MONOMER.
- 5-amino-6-(D-ribitylamino)uracil + phosphate <-> 5-amino-6-(5-phospho-D-ribitylamino)uracil + H2O in the intracellular. R07280 (EC 3.1.3.-), no gene assigned.
- 2 H(+) + flavin mononucleotide + NADPH <-> FMNH2 + NADP(+) in the intracellular. FMNH2:NADP+ oxidoreductase (EC 1.5.1.-, 1.5.1.29, 1.5.1.38, 1.5.1.39), encoded by SO_0504 or MetaCyc_GK2N_5086_MONOMER.
- 2 H(+) + NADH(2-) + flavin mononucleotide <-> FMNH2 + NAD(+) in the intracellular. FMNH2:NAD+ oxidoreductase (EC 1.5.1.-, 1.5.1.29, 1.5.1.39, 1.5.1.41, 1.5.1.42), encoded by SO_0504.
- H(+) + 1-deoxy-L-glycero-tetrulose 4-phosphate + formate <-> D-ribulose 5-phosphate(2-) in the intracellular. D-ribulose 5-phosphate formate-lyase (L-3,4-dihydroxybutan-2-one 4-phosphate-forming) (EC 4.1.99.12), encoded by SO_0142 or SO_3467 or MetaCyc_GK2N_4738_MONOMER or MetaCyc_GK2N_7857_MONOMER.
- H(+) + flavin mononucleotide + ADP <-> riboflavin + ATP in the intracellular. ATP:riboflavin 5'-phosphotransferase (EC 2.7.1.26), encoded by SO_3533 or MetaCyc_GK2N_7918_MONOMER.
- H(+) + riboflavin + 5-amino-6-(D-ribitylamino)uracil <-> H(+) + 2 6,7-dimethyl-8-(1-D-ribityl)lumazine in the intracellular. 6,7-Dimethyl-8-(1-D-ribityl)lumazine:6,7-dimethyl-8-(1-D-ribityl)lumazine 2,3-butanediyltransferase (EC 2.5.1.9), encoded by SO_2296 or SO_3468 or MetaCyc_GK2N_6726_MONOMER or MetaCyc_GK2N_7858_MONOMER.
- H(+) + 6,7-dimethyl-8-(1-D-ribityl)lumazine + 2 H2O + phosphate <-> H(+) + 1-deoxy-L-glycero-tetrulose 4-phosphate + 5-amino-6-(D-ribitylamino)uracil in the intracellular. 5-amino-6-(D-ribitylamino)uracil butanedionetransferase (EC 2.5.1.78, 2.5.1.9), encoded by SO_3466 or MetaCyc_GK2N_7856_MONOMER.
- H(+) + CDP + flavin mononucleotide <-> riboflavin + CTP(3-) in the intracellular. CTP:riboflavin 5'-phosphotransferase (EC 2.7.1.161), encoded by SO_3533.